Pentose phosphate pathway in Saccharomyces cerevisiae S288C
Subsystem of Model Exported from COBRA Toolbox (hongzhonglu/yeast_GEM_multi_omics_analysis), a genome-scale metabolic model of Saccharomyces cerevisiae S288C. It holds 16 reactions and 21 genes.

- 2-deoxy-D-ribose + ATP => 2-deoxy-D-ribose 5-phosphate + ADP + H+ in the cytoplasm. deoxyribokinase, encoded by RBK1 [YCR036W].
- D-glucose 6-phosphate <=> D-glucose 1-phosphate in the cytoplasm. phosphoglucomutase, encoded by PGM2 [YMR105C] or PGM1 [YKL127W].
- alpha-D-ribose 1-phosphate(2-) <=> ribose-5-phosphate in the cytoplasm. phosphopentomutase, encoded by PGM1 [YKL127W] or PGM2 [YMR105C] or PRM15 [YMR278W].
- ATP + ribose-5-phosphate => AMP + H+ + PRPP in the cytoplasm. phosphoribosylpyrophosphate synthetase, encoded by (PRS1 [YKL181W] and PRS2 [YER099C]) or (PRS1 [YKL181W] and PRS3 [YHL011C]) or (PRS1 [YKL181W] and PRS4 [YBL068W]) or (PRS2 [YER099C] and PRS5 [YOL061W]) or (PRS4 [YBL068W] and PRS5 [YOL061W]).
- D-ribulose 5-phosphate <=> ribose-5-phosphate in the cytoplasm. ribose-5-phosphate isomerase, encoded by RKI1 [YOR095C].
- D-xylulose 5-phosphate + ribose-5-phosphate <=> glyceraldehyde 3-phosphate + sedoheptulose 7-phosphate in the cytoplasm. transketolase 1, encoded by TKL2 [YBR117C] or TKL1 [YPR074C].
- glyceraldehyde 3-phosphate + sedoheptulose 7-phosphate <=> D-erythrose 4-phosphate + D-fructose 6-phosphate in the cytoplasm. transaldolase, encoded by NQM1 [YGR043C] or TAL1 [YLR354C].
- D-erythrose 4-phosphate + D-xylulose 5-phosphate <=> D-fructose 6-phosphate + glyceraldehyde 3-phosphate in the cytoplasm. transketolase 2, encoded by TKL2 [YBR117C] or TKL1 [YPR074C].
- ATP + D-ribose => ADP + H+ + ribose-5-phosphate in the cytoplasm. ribokinase, encoded by RBK1 [YCR036W]. KEGG ID curated (PR #220)
- H+ + NADPH + 5-dehydro-D-gluconate => NADP(+) + D-gluconate in the cytoplasm. D-Gluconate:NADP+ 5-oxidoreductase, no gene assigned.
- D-glucose 6-phosphate + NADP(+) => 6-O-phosphono-D-glucono-1,5-lactone + H+ + NADPH in the cytoplasm. glucose 6-phosphate dehydrogenase, encoded by ZWF1 [YNL241C].
- 6-O-phosphono-D-glucono-1,5-lactone + H2O => 6-phospho-D-gluconate + H+ in the cytoplasm. 6-phosphogluconolactonase, encoded by SOL4 [YGR248W] or SOL3 [YHR163W].
- 6-phospho-D-gluconate + NADP(+) => CO2 + D-ribulose 5-phosphate + NADPH in the cytoplasm. phosphogluconate dehydrogenase, encoded by GND2 [YGR256W] or GND1 [YHR183W].
- D-ribulose 5-phosphate <=> D-xylulose 5-phosphate in the cytoplasm. ribulose 5-phosphate 3-epimerase, encoded by RPE1 [YJL121C].
- ATP + D-gluconate <=> 6-phospho-D-gluconate + ADP + H+ in the cytoplasm. ATP:D-Gluconate 6-phosphotransferase, encoded by YDR248C. added after new annotation (PR #142)
- 6-phospho-D-gluconate + H2O => phosphate + D-gluconate in the cytoplasm. 6-phosphogluconate phosphatase, no gene assigned. metabolites observed in metabolomics data (PR #156) | model.S(610,3928) curated (PR #222)